AGORA2 Vibrio parahaemolyticus AN 5034: Fatty acid biosynthesis
Organism: Vibrio parahaemolyticus AN 5034
3 reactions and 2 genes.

1. 3-Hydroxy-OPC4-CoA :NAD+ Oxidoreductase (HOPC4OR)
   3-Hydroxy-OPC4-CoA + NAD+ ⇌ 3-Oxo-OPC4-CoA + H+ + NADH  (cytosol)
   Genes: VIPARAN5034_RS13240 or VIPARAN5034_RS01795

2. 3-Hydroxy-OPC6-CoA:NAD+ Oxidoreductase (HOPC6OR)
   3-Hydroxy-OPC6-CoA + NAD+ ⇌ 3-Oxo-OPC6-CoA + H+ + NADH  (cytosol)
   Genes: VIPARAN5034_RS13240 or VIPARAN5034_RS01795

3. 3-Hydroxy-OPC8-CoA:NAD+ Oxidoreductase (HOPC8OR)
   3-Hydroxy-OPC8-CoA + NAD+ ⇌ 3-Oxo-OPC8-CoA + H+ + NADH  (cytosol)
   Genes: VIPARAN5034_RS13240 or VIPARAN5034_RS01795

Genes: VIPARAN5034_RS13240, VIPARAN5034_RS01795